One subsystem of C_beijerinckii_13821 (DriesClose/Validation-PaRMMoSaHN), a genome-scale metabolic model of an organism or community that the file does not name: 58 reactions and 11 genes.

1. Dodecanoyl-[acyl-carrier protein]:malonyl-CoA C-acyltransferase(decarboxylating, oxoacyl- and enoyl-reducing), EC 1.3.1.9
   H+ + NADH + (2E)-Dodecenoyl-[acp] -> NAD + Dodecanoyl-ACP  (cytosol)
   Genes: EGBHEG_01665 or EGBHEG_01720

2. dodecanoyl-[acyl-carrier-protein]:malonyl-[acyl-carrier-protein] C-acyltransferase (decarboxylating), EC 2.3.1.179, 2.3.1.41
   H+ + Dodecanoyl-ACP + Malonyl-acyl-carrierprotein- -> CO2 + 3-oxotetradecanoyl-acp + ACP  (cytosol)
   Genes: EGBHEG_01720 or EGBHEG_11405 or EGBHEG_18875 or EGBHEG_18895 or EGBHEG_25505 or EGBHEG_25510 or EGBHEG_25580

3. (3R)-3-Hydroxytetradecanoyl-[acyl-carrier-protein]:NADP+ oxidoreductase, EC 2.3.1.86
   NADP + HMA <-> H+ + NADPH + 3-oxotetradecanoyl-acp  (cytosol)
   Genes: EGBHEG_01720 or EGBHEG_12445 or EGBHEG_14800

4. acetyl-CoA:[acyl-carrier-protein] S-acetyltransferase, EC 2.3.1.180
   Acetyl-CoA + ACP <-> CoA + Acetyl-ACP  (cytosol)
   Genes: EGBHEG_01720 or EGBHEG_18875 or EGBHEG_25580

5. Acyl-[acyl-carrier-protein]:malonyl-[acyl-carrier-protein] C-acyltransferase (decarboxylating), EC 2.3.1.179, 2.3.1.41
   H+ + Malonyl-acyl-carrierprotein- + Acetyl-ACP -> CO2 + Acetoacetyl-ACP + ACP  (cytosol)
   Genes: EGBHEG_01720 or EGBHEG_11405 or EGBHEG_18875 or EGBHEG_18895 or EGBHEG_25505 or EGBHEG_25510 or EGBHEG_25580

6. (3R)-3-Hydroxybutanoyl-[acyl-carrier protein]:NADP+ oxidoreductase, EC 2.3.1.86
   NADP + (R)-3-Hydroxybutanoyl-[acyl-carrier protein] <-> H+ + NADPH + Acetoacetyl-ACP  (cytosol)
   Genes: EGBHEG_01720 or EGBHEG_12445 or EGBHEG_14800

7. (3R)-3-Hydroxybutanoyl-[acyl-carrier-protein] hydro-lyase, EC 4.2.1.59, 4.2.1.58, 4.2.1.60, 4.2.1.61
   (R)-3-Hydroxybutanoyl-[acyl-carrier protein] -> H2O + But-2-enoyl-[acyl-carrier protein]  (cytosol)
   Genes: EGBHEG_18905

8. Butyryl-[acyl-carrier protein]:malonyl-CoA C-acyltransferase(decarboxylating, oxoacyl- and enoyl-reducing), EC 1.3.1.9
   H+ + NADH + But-2-enoyl-[acyl-carrier protein] -> NAD + Butyryl-ACP  (cytosol)
   Genes: EGBHEG_01665 or EGBHEG_01720

9. butyryl-[acyl-carrier protein]:malonyl-[acyl-carrier-protein] C-acyltransferase (decarboxylating), EC 2.3.1.179, 2.3.1.41
   H+ + Butyryl-ACP + Malonyl-acyl-carrierprotein- -> CO2 + 3-Oxohexanoyl-[acp] + ACP  (cytosol)
   Genes: EGBHEG_01720 or EGBHEG_11405 or EGBHEG_18875 or EGBHEG_18895 or EGBHEG_25505 or EGBHEG_25510 or EGBHEG_25580

10. (3R)-3-Hydroxyhexanoyl-[acyl-carrier-protein]:NADP+ oxidoreductase, EC 2.3.1.86
   NADP + D-3-Hydroxyhexanoyl-[acp] <-> H+ + NADPH + 3-Oxohexanoyl-[acp]  (cytosol)
   Genes: EGBHEG_01720 or EGBHEG_12445 or EGBHEG_14800

11. 3-hydroxyacyl-[acyl-carrier-protein] dehydratase (n-C4:0), EC 4.2.1.59, 4.2.1.58, 4.2.1.60, 4.2.1.61
   (R)-3-Hydroxyacyl-[acyl-carrier protein] <-> H2O + But-2-enoyl-[acyl-carrier protein]  (cytosol)
   Genes: EGBHEG_18905

12. (3R)-3-Hydroxybutanoyl-[acyl-carrier-protein] hydro-lyase, EC 2.3.1.86
   D-3-Hydroxyhexanoyl-[acp] <-> H2O + (2E)-Hexenoyl-[acp]  (cytosol)
   Genes: EGBHEG_01720 or EGBHEG_18905

13. Hexanoyl-[acyl-carrier protein]:malonyl-CoA C-acyltransferase(decarboxylating, oxoacyl- and enoyl-reducing), EC 1.3.1.9
   H+ + NADH + (2E)-Hexenoyl-[acp] -> NAD + Hexanoyl-ACP  (cytosol)
   Genes: EGBHEG_01665 or EGBHEG_01720

14. hexanoyl-[acyl-carrier protein]:malonyl-[acyl-carrier-protein] C-acyltransferase (decarboxylating), EC 2.3.1.179, 2.3.1.41
   H+ + Hexanoyl-ACP + Malonyl-acyl-carrierprotein- -> CO2 + 3-oxooctanoyl-acp + ACP  (cytosol)
   Genes: EGBHEG_01720 or EGBHEG_11405 or EGBHEG_18875 or EGBHEG_18895 or EGBHEG_25505 or EGBHEG_25510 or EGBHEG_25580

15. (3R)-3-Hydroxyoctanoyl-[acyl-carrier-protein]:NADP+ oxidoreductase, EC 2.3.1.86
   NADP + (R)-3-Hydroxyoctanoyl-[acyl-carrier protein] <-> H+ + NADPH + 3-oxooctanoyl-acp  (cytosol)
   Genes: EGBHEG_01720 or EGBHEG_12445 or EGBHEG_14800

16. (3R)-3-Hydroxypalmitoyl-[acyl-carrier-protein] hydro-lyase, EC 2.3.1.86
   R-3-hydroxypalmitoyl-acyl-carrierprotein- <-> H2O + (2E)-Hexadecenoyl-[acp]  (cytosol)
   Genes: EGBHEG_01720 or EGBHEG_18905

17. Hexadecanoyl-[acyl-carrier protein]:malonyl-CoA C-acyltransferase(decarboxylating, oxoacyl- and enoyl-reducing), EC 1.3.1.9
   H+ + NADH + (2E)-Hexadecenoyl-[acp] -> NAD + hexadecanoyl-acp  (cytosol)
   Genes: EGBHEG_01665 or EGBHEG_01720

18. trans hexadecenoyl-[acp] reductase, EC 1.3.1.9
   H+ + NADH + (2E)-Hexadecenoyl-[acp] -> NAD + Palmitoyl-ACP  (cytosol)
   Genes: EGBHEG_01665

19. 3-oxoacyl-[acyl-carrier-protein] synthase (n-C18:0), EC 2.3.1.179, 2.3.1.41
   H+ + Malonyl-acyl-carrierprotein- + Palmitoyl-ACP -> CO2 + ACP + 3-Oxooctadecanoyl-[acyl-carrier protein]  (cytosol)
   Genes: EGBHEG_11405 or EGBHEG_18895 or EGBHEG_25505 or EGBHEG_25510

20. 3-oxoacyl-[acyl-carrier-protein] reductase (n-C18:0), EC 1.1.1.100
   H+ + NADPH + 3-Oxooctadecanoyl-[acyl-carrier protein] <-> NADP + R-3-Hydroxyoctadecanoyl-acyl-carrierprotein-  (cytosol)
   Genes: EGBHEG_12445 or EGBHEG_14800

21. 3-hydroxyacyl-[acyl-carrier-protein] dehydratase (n-C18:0), EC 4.2.1.59, 4.2.1.58, 4.2.1.60, 4.2.1.61
   R-3-Hydroxyoctadecanoyl-acyl-carrierprotein- -> H2O + trans-octadec-2-enoyl-[acyl-carrier protein]  (cytosol)
   Genes: EGBHEG_18905

22. (3R)-3-Hydroxybutanoyl-[acyl-carrier-protein] hydro-lyase, EC 2.3.1.86
   (R)-3-Hydroxyoctanoyl-[acyl-carrier protein] -> H2O + (2E)-Octenoyl-[acp]  (cytosol)
   Genes: EGBHEG_01720 or EGBHEG_18905

23. Octanoyl-[acyl-carrier protein]:malonyl-CoA C-acyltransferase(decarboxylating, oxoacyl- and enoyl-reducing), EC 1.3.1.9
   H+ + NADH + (2E)-Octenoyl-[acp] -> NAD + Octanoyl-ACP  (cytosol)
   Genes: EGBHEG_01665 or EGBHEG_01720

24. Octanoyl-[acyl-carrier protein]:malonyl-[acyl-carrier-protein] C-acyltransferase (decarboxylating), EC 2.3.1.179, 2.3.1.41
   H+ + Octanoyl-ACP + Malonyl-acyl-carrierprotein- -> CO2 + 3-oxodecanoyl-acp + ACP  (cytosol)
   Genes: EGBHEG_01720 or EGBHEG_11405 or EGBHEG_18875 or EGBHEG_18895 or EGBHEG_25505 or EGBHEG_25510 or EGBHEG_25580

25. (3R)-3-Hydroxydecanoyl-[acyl-carrier-protein]:NADP+ oxidoreductase, EC 2.3.1.86
   H+ + NADPH + 3-oxodecanoyl-acp -> NADP + (R)-3-Hydroxydecanoyl-[acyl-carrier protein]  (cytosol)
   Genes: EGBHEG_01720 or EGBHEG_12445 or EGBHEG_14800

26. (3R)-3-Hydroxybutanoyl-[acyl-carrier-protein] hydro-lyase, EC 2.3.1.86
   (R)-3-Hydroxydecanoyl-[acyl-carrier protein] <-> H2O + (2E)-Decenoyl-[acp]  (cytosol)
   Genes: EGBHEG_01720 or EGBHEG_18905

27. Decanoyl-[acyl-carrier protein]:malonyl-CoA C-acyltransferase(decarboxylating, oxoacyl- and enoyl-reducing), EC 1.3.1.9
   H+ + NADH + (2E)-Decenoyl-[acp] -> NAD + Decanoyl-ACP  (cytosol)
   Genes: EGBHEG_01665 or EGBHEG_01720

28. Decanoyl-[acyl-carrier protein]:malonyl-[acyl-carrier-protein] C-acyltransferase (decarboxylating), EC 2.3.1.179, 2.3.1.41
   H+ + Decanoyl-ACP + Malonyl-acyl-carrierprotein- -> CO2 + 3-oxododecanoyl-acp + ACP  (cytosol)
   Genes: EGBHEG_01720 or EGBHEG_11405 or EGBHEG_18875 or EGBHEG_18895 or EGBHEG_25505 or EGBHEG_25510 or EGBHEG_25580

29. (3R)-3-Hydroxydodecanoyl-[acyl-carrier-protein]:NADP+ oxidoreductase, EC 2.3.1.86
   NADP + D-3-Hydroxydodecanoyl-[acp] <-> H+ + NADPH + 3-oxododecanoyl-acp  (cytosol)
   Genes: EGBHEG_01720 or EGBHEG_12445 or EGBHEG_14800

30. (3R)-3-Hydroxypalmitoyl-[acyl-carrier-protein] hydro-lyase, EC 2.3.1.86
   HMA <-> H2O + (2E)-Tetradecenoyl-[acp]  (cytosol)
   Genes: EGBHEG_01720 or EGBHEG_18905

31. Tetradecanoyl-[acyl-carrier protein]:malonyl-CoA C-acyltransferase(decarboxylating, oxoacyl- and enoyl-reducing), EC 1.3.1.9
   H+ + NADH + (2E)-Tetradecenoyl-[acp] -> NAD + Myristoyl-ACP  (cytosol)
   Genes: EGBHEG_01665 or EGBHEG_01720

32. Tetradecanoyl-[acyl-carrier protein]:malonyl-[acyl-carrier-protein] C-acyltransferase (decarboxylating), EC 2.3.1.179, 2.3.1.41
   H+ + Myristoyl-ACP + Malonyl-acyl-carrierprotein- -> CO2 + 3-oxohexadecanoyl-acp + ACP  (cytosol)
   Genes: EGBHEG_01720 or EGBHEG_11405 or EGBHEG_18875 or EGBHEG_18895 or EGBHEG_25505 or EGBHEG_25510 or EGBHEG_25580

33. (3R)-3-Hydroxypalmitoyl-[acyl-carrier-protein]:NADP+ oxidoreductase, EC 2.3.1.86
   NADP + R-3-hydroxypalmitoyl-acyl-carrierprotein- <-> H+ + NADPH + 3-oxohexadecanoyl-acp  (cytosol)
   Genes: EGBHEG_01720 or EGBHEG_12445 or EGBHEG_14800

34. acyl-[acyl-carrier-protein]:NAD+ oxidoreductase, EC 1.3.1.9
   H+ + NADH + trans-2,3-Dehydroacyl-[acyl-carrier protein] -> NAD + Acyl-[acyl-carrier protein]  (cytosol)
   Genes: EGBHEG_01665

35. (3R)-3-Hydroxypalmitoyl-[acyl-carrier protein] hydro-lyase, EC 4.2.1.59, 4.2.1.58, 4.2.1.60, 4.2.1.61
   R-3-hydroxypalmitoyl-acyl-carrierprotein- <-> H2O + 2-Hexadecenoyl-[acyl-carrier protein]  (cytosol)
   Genes: EGBHEG_18905

36. rxn07579, EC 1.3.1.9
   H+ + NADH + (2E)-Octadecenoyl-[acp] -> NAD + Stearoyl-[acyl-carrier protein]  (cytosol)
   Genes: EGBHEG_01665

37. 3-oxoacyl-[acyl-carrier-protein] synthase (n-C12:1), EC 2.3.1.179, 2.3.1.41
   H+ + Malonyl-acyl-carrierprotein- + cis-dec-3-enoyl-[acyl-carrier protein] -> CO2 + ACP + 3-oxo-cis-dodec-5-enoyl-[acyl-carrier protein]  (cytosol)
   Genes: EGBHEG_11405 or EGBHEG_18895 or EGBHEG_25505 or EGBHEG_25510

38. 3-oxoacyl-[acyl-carrier-protein] reductase (n-C12:1), EC 1.1.1.100
   H+ + NADPH + 3-oxo-cis-dodec-5-enoyl-[acyl-carrier protein] <-> NADP + (R)-3-hydroxy-cis-dodec-5-enoyl-[acyl-carrier protein]  (cytosol)
   Genes: EGBHEG_12445 or EGBHEG_14800

39. 3-hydroxyacyl-[acyl-carrier-protein] dehydratase (n-C12:1), EC 4.2.1.59, 4.2.1.58, 4.2.1.60, 4.2.1.61
   (R)-3-hydroxy-cis-dodec-5-enoyl-[acyl-carrier protein] -> H2O + trans-3-cis-5-dodecenoyl-[acyl-carrier protein]  (cytosol)
   Genes: EGBHEG_18905

40. enoyl-[acyl-carrier-protein] reductase (NADH) (n-C12:1), EC 1.3.1.9
   H+ + NADH + trans-3-cis-5-dodecenoyl-[acyl-carrier protein] <-> NAD + cis-dodec-5-enoyl-[acyl-carrier protein]  (cytosol)
   Genes: EGBHEG_01665

41. 3-oxoacyl-[acyl-carrier-protein] synthase (n-C14:1), EC 2.3.1.179, 2.3.1.41
   H+ + Malonyl-acyl-carrierprotein- + cis-dodec-5-enoyl-[acyl-carrier protein] -> CO2 + ACP + 3-oxo-cis-myristol-7-eoyl-[acyl-carrier protein]  (cytosol)
   Genes: EGBHEG_11405 or EGBHEG_18895 or EGBHEG_25505 or EGBHEG_25510

42. 3-oxoacyl-[acyl-carrier-protein] reductase (n-C14:1), EC 1.1.1.100
   H+ + NADPH + 3-oxo-cis-myristol-7-eoyl-[acyl-carrier protein] <-> NADP + (R)-3-hydroxy-cis-myristol-7-eoyl-[acyl-carrier protein]  (cytosol)
   Genes: EGBHEG_12445 or EGBHEG_14800

43. 3-hydroxyacyl-[acyl-carrier-protein] dehydratase (n-C14:1), EC 4.2.1.59, 4.2.1.58, 4.2.1.60, 4.2.1.61
   (R)-3-hydroxy-cis-myristol-7-eoyl-[acyl-carrier protein] -> H2O + trans-3-cis-7-myristoleoyl-[acyl-carrier protein]  (cytosol)
   Genes: EGBHEG_18905

44. enoyl-[acyl-carrier-protein] reductase (NADH) (n-C14:1), EC 1.3.1.9
   H+ + NADH + trans-3-cis-7-myristoleoyl-[acyl-carrier protein] <-> NAD + Tetradecenoyl-ACP  (cytosol)
   Genes: EGBHEG_01665

45. 3-oxoacyl-[acyl-carrier-protein] synthase (n-C16:1), EC 2.3.1.179, 2.3.1.41
   H+ + Malonyl-acyl-carrierprotein- + Tetradecenoyl-ACP -> CO2 + ACP + 3-oxo-cis-palm-9-eoyl-[acyl-carrier protein]  (cytosol)
   Genes: EGBHEG_11405 or EGBHEG_18895 or EGBHEG_25505 or EGBHEG_25510

46. 3-oxoacyl-[acyl-carrier-protein] reductase (n-C16:1), EC 1.1.1.100
   H+ + NADPH + 3-oxo-cis-palm-9-eoyl-[acyl-carrier protein] <-> NADP + (R)-3-hydroxy-cis-palm-9-eoyl-[acyl-carrier protein]  (cytosol)
   Genes: EGBHEG_12445 or EGBHEG_14800

47. 3-hydroxyacyl-[acyl-carrier-protein] dehydratase (n-C16:1), EC 4.2.1.59, 4.2.1.58, 4.2.1.60, 4.2.1.61
   (R)-3-hydroxy-cis-palm-9-eoyl-[acyl-carrier protein] -> H2O + trans-3-cis-9-palmitoleoyl-[acyl-carrier protein]  (cytosol)
   Genes: EGBHEG_18905

48. enoyl-[acyl-carrier-protein] reductase (NADH) (n-C16:1), EC 1.3.1.9
   H+ + NADH + trans-3-cis-9-palmitoleoyl-[acyl-carrier protein] <-> NAD + Hexadecenoyl-ACP  (cytosol)
   Genes: EGBHEG_01665

49. 3-oxoacyl-[acyl-carrier-protein] synthase (n-C18:1), EC 2.3.1.179, 2.3.1.41
   H+ + Malonyl-acyl-carrierprotein- + Hexadecenoyl-ACP -> CO2 + ACP + 3-oxo-cis-vacc-11-enoyl-[acyl-carrier protein]  (cytosol)
   Genes: EGBHEG_11405 or EGBHEG_18895 or EGBHEG_25505 or EGBHEG_25510

50. 3-oxoacyl-[acyl-carrier-protein] reductase (n-C18:1), EC 1.1.1.100
   H+ + NADPH + 3-oxo-cis-vacc-11-enoyl-[acyl-carrier protein] <-> NADP + (R)-3-hydroxy-cis-vacc-11-enoyl-[acyl-carrier protein]  (cytosol)
   Genes: EGBHEG_12445 or EGBHEG_14800

51. 3-hydroxyacyl-[acyl-carrier-protein] dehydratase (n-C18:1), EC 4.2.1.59, 4.2.1.58, 4.2.1.60, 4.2.1.61
   (R)-3-hydroxy-cis-vacc-11-enoyl-[acyl-carrier protein] -> H2O + trans-3-cis-11-vacceoyl-[acyl-carrier protein]  (cytosol)
   Genes: EGBHEG_18905

52. enoyl-[acyl-carrier-protein] reductase (NADH) (n-C18:1), EC 1.3.1.9
   H+ + NADH + trans-3-cis-11-vacceoyl-[acyl-carrier protein] <-> NAD + Octadecenoyl-ACP  (cytosol)
   Genes: EGBHEG_01665

53. beta-ketoacyl-ACP synthase (2), EC 2.3.1.180
   H+ + Acetyl-CoA + Malonyl-acyl-carrierprotein- -> CO2 + CoA + Acetoacetyl-ACP  (cytosol)
   Genes: EGBHEG_18875 or EGBHEG_25580

54. b-ketoacyl synthetase (Iso-C14:0), EC 2.3.1.179, 2.3.1.41
   12 H+ + 8 NADPH + 4 Malonyl-acyl-carrierprotein- + Iso-C6:0 ACP -> 4 H2O + 4 CO2 + 8 NADP + 4 ACP + Iso-C14:0 ACP  (cytosol)
   Genes: EGBHEG_11405 or EGBHEG_18895 or EGBHEG_25505 or EGBHEG_25510

55. b-ketoacyl synthetase (Iso-C15:0), EC 2.3.1.179, 2.3.1.41
   12 H+ + 8 NADPH + 4 Malonyl-acyl-carrierprotein- + Iso-C7:0 ACP -> 4 H2O + 4 CO2 + 8 NADP + 4 ACP + iso-C15:0 ACP  (cytosol)
   Genes: EGBHEG_11405 or EGBHEG_18895 or EGBHEG_25505 or EGBHEG_25510

56. b-ketoacyl synthetase (C15:0), EC 2.3.1.179, 2.3.1.41
   15 H+ + 10 NADPH + 5 Malonyl-acyl-carrierprotein- + Fatty Acid (n-C5:0 ACP) -> 5 H2O + 5 CO2 + 10 NADP + 5 ACP + pentadecanoyl-ACP (n-C15:0ACP)  (cytosol)
   Genes: EGBHEG_11405 or EGBHEG_18895 or EGBHEG_25505 or EGBHEG_25510

57. b-ketoacyl synthetase (Iso-C16:0), EC 2.3.1.179, 2.3.1.41
   15 H+ + 10 NADPH + 5 Malonyl-acyl-carrierprotein- + Iso-C6:0 ACP -> 5 H2O + 5 CO2 + 10 NADP + 5 ACP + Iso-C16:0 ACP  (cytosol)
   Genes: EGBHEG_11405 or EGBHEG_18895 or EGBHEG_25505 or EGBHEG_25510

58. b-ketoacyl synthetase (C17:0), EC 2.3.1.179, 2.3.1.41
   18 H+ + 12 NADPH + 6 Malonyl-acyl-carrierprotein- + Fatty Acid (n-C5:0 ACP) -> 6 H2O + 6 CO2 + 12 NADP + 6 ACP + heptadecanoyl-ACP (n-C17:0ACP)  (cytosol)
   Genes: EGBHEG_11405 or EGBHEG_18895 or EGBHEG_25505 or EGBHEG_25510

Genes: EGBHEG_01665, EGBHEG_01720, EGBHEG_18905, EGBHEG_12445, EGBHEG_14800, EGBHEG_11405, EGBHEG_18875, EGBHEG_18895, EGBHEG_25505, EGBHEG_25510, EGBHEG_25580

Subsystem: streptorubin B biosynthesis